940296.3 (emmamglass/PATHGENN): Glucosinolate biosynthesis
Organism: Neisseria gonorrhoeae TCDC-NG08107
6 reactions and 1 gene.
The model file names no subsystems; reactions are grouped by the subsystem or pathway that their identifiers have in BiGG, VMH, KEGG or MetaCyc, so a group may be only a fragment of its pathway.
Identifiers like ngk:NGK_1227 are KEGG genes, often of other species, which seem to stand in for this genome's matching genes.

1. 2-(2'-methylthio)ethylmalate hydroxymutase (rxn13975_c), EC 5.4.4.-
   2-(2'-Methylthio)ethylmalate <-> 3-(2'-Methylthio)ethylmalate  (cytosol)
   Genes: ngk:NGK_1227

2. 2-(3'-methylthio)heptylmalate hydroxymutase (rxn14156_c), EC 5.4.4.-
   2-(7'-Methylthio)heptylmalate <-> 3-(7'-Methylthio)heptylmalate  (cytosol)
   Genes: ngk:NGK_1227

3. 2-(3'-methylthio)butylmalate hydroxymutase (rxn14059_c), EC 5.4.4.-
   2-(4'-Methylthio)butylmalate <-> 3-(4'-Methylthio)butylmalate  (cytosol)
   Genes: ngk:NGK_1227

4. 2-(3'-methylthio)pentylmalate hydroxymutase (rxn14278_c), EC 5.4.4.-
   2-(5'-Methylthio)pentylmalate <-> 3-(5'-Methylthio)pentylmalate  (cytosol)
   Genes: ngk:NGK_1227

5. 2-(3'-methylthio)hexylmalate hydroxymutase (rxn13995_c), EC 5.4.4.-
   2-(6'-Methylthio)hexylmalate <-> 3-(6'-Methylthio)hexylmalate  (cytosol)
   Genes: ngk:NGK_1227

6. 2-(3'-methylthio)propylmalate hydroxymutase (rxn14248_c), EC 5.4.4.-
   2-(3'-Methylthio)propylmalate <-> 3-(3'-Methylthio)propylmalate  (cytosol)
   Genes: ngk:NGK_1227